DP (cumbof/muODE): glutaminyl-tRNAgln biosynthesis via transamidation
Organism: an organism or community that the file does not name
5 reactions and 3 genes.

1. L-Glutamine amidohydrolase (rxn00189_c0), EC 3.5.1.38, 3.5.1.2
   H2O + L-Glutamine => NH3 + L-Glutamate  (cytosol)
   Genes: DS996359_1_209

2. L-Glutamate:tRNA(Glu) ligase (AMP-forming) (rxn06937_c0), EC 6.1.1.17
   ATP + L-Glutamate + tRNA-Glu => PPi + H+ + AMP + L-Glutamyl-tRNA-Glu  (cytosol)
   Genes: DS996360_1_2

3. L-Asparagine amidohydrolase (rxn00342_c0), EC 3.5.1.38, 3.5.1.2
   H2O + L-Asparagine => NH3 + L-Aspartate  (cytosol)
   Genes: DS996359_1_209

4. L-Aspartate ammonia-lyase (rxn00347_c0), EC 4.3.1.1
   L-Aspartate => NH3 + Fumarate  (cytosol)
   Genes: DS996359_1_209 or DS996355_1_428

5. D-Glutamine amidohydrolase (rxn01153_c0), EC 3.5.1.38, 3.5.1.2
   H2O + D-Glutamine => NH3 + D-Glutamate  (cytosol)
   Genes: DS996359_1_209

Genes: DS996359_1_209, DS996355_1_428, DS996360_1_2